Coproplasma_stercoravium_corn_gapFilled_adapted (ParkinsonLab/Chicken_microbiome): pyruvate fermentation to isobutanol (engineered)
Organism: an organism or community that the file does not name
19 reactions and 5 genes.

- H+ + NADH + Propanal <-> NAD + Optal in the cytosol. Propane-1,3-diol:NAD+ 1-oxidoreductase (EC 1.1.1.202), encoded by k141_1588_35_1081 or k141_213_789_3353.
- NADP + (2R)-2,3-dihydroxy-3-methylbutanoate <-> H+ + NADPH + (2S)-2-hydroxy-2-methyl-3-oxobutanoate in the cytosol. (R)-2,3-Dihydroxy-3-methylbutanoate:NADP+ oxidoreductase (isomerizing) (EC 1.1.1.86, 1.1.1.89), encoded by k141_1586_1405_2385.
- TPP + (2S)-2-hydroxy-2-methyl-3-oxobutanoate <-> Pyruvate + 2-Hydroxyethyl-ThPP in the cytosol. (S)-2-Acetolactate pyruvate-lyase (carboxylating) (EC 2.2.1.6, 4.1.3.18), encoded by k141_1685_2799_4400.
- 2 Pyruvate + H+ -> CO2 + ALCTT in the cytosol. pyruvate:pyruvate acetaldehydetransferase (decarboxylating) (EC 2.2.1.6, 4.1.3.18), encoded by k141_1685_2799_4400.
- ALCTT + TPP <-> Pyruvate + 2-Hydroxyethyl-ThPP in the cytosol. 2-Acetolactate pyruvate-lyase (carboxylating) (EC 2.2.1.6, 4.1.3.18), encoded by k141_1685_2799_4400.
- Pyruvate + H+ + TPP -> CO2 + 2-Hydroxyethyl-ThPP in the cytosol. pyruvate:thiamin diphosphate acetaldehydetransferase (decarboxylating) (EC 2.2.1.6, 4.1.3.18), encoded by k141_1685_2799_4400.
- 2-Hydroxyethyl-ThPP + 2-Oxobutyrate <-> TPP + 2-Aceto-2-hydroxybutanoate in the cytosol. (S)-2-Aceto-2-hydroxybutanoate pyruvate-lyase (carboxylating) (EC 2.2.1.6, 4.1.3.18), encoded by k141_1685_2799_4400.
- 2-Aceto-2-hydroxybutanoate <-> (R)-3-Hydroxy-3-methyl-2-oxopentanoate in the cytosol. (S)-2-Aceto-2-hydroxybutanoate:NADP+ oxidoreductase (isomerizing) (EC 1.1.1.86, 1.1.1.89), encoded by k141_1586_1405_2385.
- NADP + 2,3-Dihydroxy-3-methylvalerate <-> H+ + NADPH + (R)-3-Hydroxy-3-methyl-2-oxopentanoate in the cytosol. (R)-2,3-Dihydroxy-3-methylpentanoate:NADP+ oxidoreductase (isomerizing) (EC 1.1.1.86, 1.1.1.89), encoded by k141_1586_1405_2385.
- H+ + NADPH + 2-Aceto-2-hydroxybutanoate <-> NADP + 2,3-Dihydroxy-3-methylvalerate in the cytosol. ketol-acid reductoisomerase (2-Acetolactate) (EC 1.1.1.86, 1.1.1.89), encoded by k141_1586_1405_2385.
- 2,3-Dihydroxy-3-methylvalerate -> H2O + 3MOP in the cytosol. (R)-2,3-Dihydroxy-3-methylpentanoate hydro-lyase (EC 4.2.1.9), encoded by k141_1367_2382_763.
- 2,3-Dihydroxy-3-methylvalerate -> H2O + (R)-2-Oxo-3-methylpentanoate in the cytosol. dihydroxy-acid dehydratase (2,3-dihydroxy-3-methylpentanoate) (EC 4.2.1.9), encoded by k141_1367_2382_763.
- Pyruvate + H+ + 2-Oxobutyrate -> CO2 + 2-Aceto-2-hydroxybutanoate in the cytosol. pyruvate:2-oxobutanoate acetaldehydetransferase (decarboxylating) (EC 2.2.1.6, 4.1.3.18), encoded by k141_1685_2799_4400.
- 2 Pyruvate + H+ -> CO2 + (2S)-2-hydroxy-2-methyl-3-oxobutanoate in the cytosol. pyruvate:pyruvate acetaldehydetransferase (decarboxylating) (EC 2.2.1.6, 4.1.3.18), encoded by k141_1685_2799_4400.
- (2S)-2-hydroxy-2-methyl-3-oxobutanoate <-> 2-Oxo-3-hydroxyisovalerate in the cytosol. (S)-2-Acetolactate methylmutase (EC 1.1.1.86, 1.1.1.89), encoded by k141_1586_1405_2385.
- NADP + 2,3-Dihydroxy-isovalerate <-> H+ + NADPH + 2-Oxo-3-hydroxyisovalerate in the cytosol. (R)-2,3-Dihydroxy-3-methylbutanoate:NADP+ oxidoreductase (isomerizing) (EC 1.1.1.86, 1.1.1.89), encoded by k141_1586_1405_2385.
- ALCTT + H+ + NADPH -> NADP + 2,3-Dihydroxy-isovalerate in the cytosol. 2,3-Dihydroxy-3-methylbutanoate:NADP+ oxidoreductase (isomerizing) (EC 1.1.1.86, 1.1.1.89), encoded by k141_1586_1405_2385.
- 2,3-Dihydroxy-isovalerate -> H2O + 3-Methyl-2-oxobutanoate in the cytosol. 2,3-Dihydroxy-3-methylbutanoate hydro-lyase (EC 4.2.1.9), encoded by k141_1367_2382_763.
- (2R)-2,3-dihydroxy-3-methylbutanoate -> H2O + 3-Methyl-2-oxobutanoate in the cytosol. (R)-2,3-Dihydroxy-3-methylbutanoate hydro-lyase (EC 4.2.1.9), encoded by k141_1367_2382_763.

Genes: k141_1685_2799_4400, k141_1367_2382_763, k141_1588_35_1081, k141_213_789_3353, k141_1586_1405_2385